Phosphonate and phosphate metabolism in an organism or community that the file does not name
Subsystem of GCF_022693625.1 (pascalaldo/bigg_models_data), a genome-scale metabolic model of an organism or community that the file does not name. It holds 3 reactions and 4 genes.
The model file names no subsystems; reactions are grouped by the subsystem or pathway that their identifiers have in BiGG, VMH, KEGG or MetaCyc, so a group may be only a fragment of its pathway.

- Phosphonoacetaldehyde + H2O + H+ + NAD+ → NADH + Phosphonoacetate in the cytosol. PHHL2, encoded by CLOINNGCF_022693625_11275.
- H2O + Phosphonoacetate ⇌ Acetate + 3 H+ + Phosphate in the cytosol. PHHL, no gene assigned.
- H2O + NAD+ + Phosphonate ⇌ 3 H+ + NADH + Phosphate in the cytosol. PHNO, encoded by CLOINNGCF_022693625_08610 or CLOINNGCF_022693625_08615 or CLOINNGCF_022693625_08625.